Variovorax (asaldivar93/cobra): Exchange and demand reactions
Organism: an organism or community that the file does not name
108 reactions.

Boundary reactions, periplasm, both ways: H2O; CPD-17931.

Boundary reactions, cytosol, both ways: H2O; Acyl carrier protein; 5 Methyltetrahydropteroyltri L glutamate; Tetrahydropteroyltri L glutamate; Guanine34-in-tRNAs; S-Adenosyl-4-methylthio-2-oxobutanoate; Hpr-pi-phospho-L-histidines; Unsulfurated-Sulfur-Acceptors; a; LysW-C-Terminal-L-Glutamate; Cysteine-Desulfurase-L-cysteine; D-alanine-carrier-protein; Oxidized thioredoxin; Sulfur-Carrier-Proteins-ThiI; Thi-S; Fe4S4(+); (S)-2-Hydroxyglutarate.

Boundary reactions, periplasm, leaves the system: Sodium; Acyl carrier protein; Di trans poly cis Undecaprenyl diphosphate.

Boundary reactions, cytosol, leaves the system: Thymidine 5'-(trihydrogen diphosphate), P'-(6-deoxy-beta-L-mannopyranosyl) ester; Formamide; 2-Acetamido-2-deoxy-D-glucose; 2,4,5,6-pyrimidinetetrol; Ethanolamine; Alcohol; (2R)-(-)-2-hydroxypropylamine; Inorganic triphosphate; Cysteine-Desulfurase-L-cysteine; Glycolaldehyde; Fe4S4(2+); Hydrogen peroxide; Hpr-Histidine; Diphosphate; Phosphate; Nicotinamide adenine dinucleotide; Nicotinamide adenine dinucleotide phosphate; S-Adenosyl-L-homocysteine; 6-[(4R,5R)-2-oxo-5-(sulfanylmethyl)imidazolidin-4-yl]hexanoic acid.

Boundary reactions, extracellular, leaves the system: L-ALPHA-ALANINE; ARG; ASN; L-ASPARTATE; CYS; GLT; GLN; HIS; GLY; ILE; LEU; LYS; PHE; PRO; SER; THR; TRP; TYR; VAL; RIBOSE-5P; FRUCTOSE-16-DIPHOSPHATE; FRUCTOSE-6P; GAP; CPD-2961; 2-KETO-3-DEOXY-6-P-GLUCONATE; G3P; PHOSPHO-ENOL-PYRUVATE; PYRUVATE; ACETYL-COA; SUC; MAL; FUM; CIT; GLYCERATE; PPI; THIAMINE-PYROPHOSPHATE; RIBOFLAVIN; ADENOSYLCOBALAMIN; Ubiquinols; CO-A; FMN; 10-FORMYL-THF; FAD; GLUTATHIONE; 2-OCTAPRENYLPHENOL; METHYLENE-THF; PYRIDOXAL_PHOSPHATE; S-ADENOSYLMETHIONINE; THF; Menaquinols; PROTOHEME; GDP-MANNOSE; Glycogens; SUCROSE; HYDROGEN-MOLECULE; ETOH; PROPIONATE; PROPANE-1-2-DIOL; CPD-10353; BUTANEDIOL; FORMATE; CARBON-DIOXIDE; ACET; BUTYRIC_ACID; CARBON-MONOXIDE; PUTRESCINE; Poly-Hydroxybutyrate.